Glycerophospholipid metabolism in Lacticaseibacillus rhamnosus
Subsystem of Lactobacillus rhamnosus strain ASCC 3029 (Tjmoutinho/Lactobacillus), a genome-scale metabolic model of Lacticaseibacillus rhamnosus. It holds 10 reactions and 9 genes.
The model file names no subsystems; reactions are grouped by the subsystem or pathway that their identifiers have in BiGG, VMH, KEGG or MetaCyc, so a group may be only a fragment of its pathway.

1. sn-Glycero-3-phosphocholine glycerophosphohydrolase, EC 3.1.4.2, 3.1.4.46
   H2O + Glycerophosphocholine → H+ + Glycerol-3-phosphate + Choline  (cytosol)
   Genes: 47715_._210_._peg_._1969 or 47715_._210_._peg_._2500 or 47715_._210_._peg_._612

2. sn-Glycerol-3-phosphate:NADP+ 2-oxidoreductase, EC 1.1.1.94
   NADP + Glycerol-3-phosphate ⇌ NADPH + H+ + Glycerone-phosphate  (cytosol)
   Genes: 47715_._210_._peg_._1483 or 47715_._210_._peg_._1483

3. sn-Glycerol-3-phosphate:NAD+ 2-oxidoreductase, EC 1.1.1.8, 1.1.1.94
   NAD + Glycerol-3-phosphate ⇌ NADH + H+ + Glycerone-phosphate  (cytosol)
   Genes: 47715_._210_._peg_._1483 or 47715_._210_._peg_._1483

4. Acyl-CoA:glycerone-phosphate O-acyltransferase, EC 2.3.1.42
   Glycerone-phosphate + Acyl-CoA ⇌ CoA + Acylglycerone phosphate  (cytosol)
   Genes: 47715_._210_._peg_._395

5. sn-Glycerol-3-phosphate:(acceptor) 2-oxidoreductase, EC 1.1.5.3, 1.1.99.5
   FAD + H+ + Glycerol-3-phosphate ⇌ Glycerone-phosphate + FADH2  (cytosol)
   Genes: 47715_._210_._peg_._458

6. sn-Glycero-3-phosphoethanolamine glycerophosphohydrolase, EC 3.1.4.2, 3.1.4.46
   H2O + Glycerophosphoethanolamine ⇌ H+ + Glycerol-3-phosphate + Aminoethanol  (cytosol)
   Genes: 47715_._210_._peg_._1969 or 47715_._210_._peg_._2500 or 47715_._210_._peg_._612

7. CTP:sn-glycerol-3-phosphate cytidylyltransferase, EC 2.7.7.39
   CTP + Glycerol-3-phosphate → PPi + CDPglycerol  (cytosol)

8. ethanolamine ammonia-lyase (acetaldehyde-forming), EC 4.3.1.7
   Aminoethanol ⇌ NH3 + Acetaldehyde  (cytosol)
   Genes: 47715_._210_._peg_._724

9. ATP:choline phosphotransferase, EC 2.7.1.32
   ATP + Choline ⇌ ADP + H+ + Phosphocholine  (cytosol)
   Genes: 47715_._210_._peg_._1776

10. CTP:ethanolamine-phosphate cytidylyltransferase, EC 2.7.7.14
   CTP + Phosphoethanolamine ⇌ PPi + CDPethanolamine  (cytosol)
   Genes: 47715_._210_._peg_._2443